One subsystem of AGORA2 Escherichia coli KTE232, a genome-scale metabolic model of Escherichia coli KTE232, version 2.01: 23 reactions and 22 genes.

1. Carbamoyl-Phosphate Synthase (Glutamine-Hydrolysing), EC 6.3.5.5
   2 ATP + L-glutamine + H2O + Bicarbonate => 2 ADP + Carbamoyl phosphate + L-glutamate + 2 H+ + phosphate  (cytosol)
   Genes: 1169365.3.65_4.peg or 1169365.3.66_1.peg
   Rhea 18636; KEGG R00575; MetaNetX MNXR96485

2. aspartate carbamoyltransferase, EC 2.1.3.2
   L-aspartate + Carbamoyl phosphate => N-Carbamoyl-L-aspartate + H+ + phosphate  (cytosol)
   Genes: 1169365.3.4502_5.peg
   Rhea 20016; KEGG R01397; MetaNetX MNXR96080

3. Dihydroorotase, EC 3.5.2.3
   (S)-dihydroorotate + H2O <=> N-Carbamoyl-L-aspartate + H+  (cytosol)
   Genes: 1169365.3.1163_6.peg
   Rhea 24299; KEGG R01993; MetaNetX MNXR97428

4. CTP Synthase (Glutamine), EC 6.3.4.2
   ATP + L-glutamine + H2O + UTP => ADP + CTP + L-glutamate + 2 H+ + phosphate  (cytosol)
   Genes: 1169365.3.2947_19.peg
   Rhea 26429; KEGG R00573; MetaNetX MNXR96945

5. dihydoorotic acid dehydrogenase (quinone8), EC 1.3.5.2
   (S)-dihydroorotate + Ubiquinone-8 => Orotate + Ubiquinol-8  (cytosol)
   Genes: 1169365.3.1045_12.peg
   MetaNetX MNXR68704

6. Orotidine-5-phosphate pyrophosphate phosphoribosyltransferase, EC 2.4.2.10
   Orotate + 5-Phospho-alpha-D-ribose 1-diphosphate => Orotidine 5-phosphate + Diphosphate  (cytosol)
   Genes: 1169365.3.3851_13.peg
   MetaNetX MNXR69599

7. Orotidine-5-Phosphate Decarboxylase, EC 4.1.1.23
   H+ + Orotidine 5-phosphate => CO2 + UMP  (cytosol)
   Genes: 1169365.3.1384_14.peg
   Rhea 11599; KEGG R00965; MetaNetX MNXR102190

8. dihydroorotic acid (menaquinone-8), EC 1.3.5.2
   (S)-dihydroorotate + Menaquinone 8 => Menaquinol 8 + Orotate  (cytosol)
   Genes: 1169365.3.1045_12.peg
   MetaNetX MNXR26702

9. Uridine Kinase (ATP:Uridine), EC 2.7.1.213, 2.7.1.48
   ATP + Uridine => ADP + H+ + UMP  (cytosol)
   Genes: WGQ_RS11250 or WP_001295424.1 or (WP_000808376.1 or WGQ_RS07835)
   KEGG R00964; MetaNetX MNXR105162

10. cytidine kinase (dCTP:Cytidine), EC 2.7.1.48
   Cytidine + dCTP => CMP + dCDP + H+  (cytosol)
   Genes: WGQ_RS11250 or (WP_000808376.1 or WGQ_RS07835)
   MetaNetX MNXR73903

11. cytidine kinase (dUTP:Cytidine), EC 2.7.1.48
   Cytidine + dUTP => CMP + dUDP + H+  (cytosol)
   Genes: WGQ_RS11250 or (WGQ_RS07835 or WP_000808376.1)
   MetaNetX MNXR73904

12. cytidine kinase (dATP:Cytidine), EC 2.7.1.48
   Cytidine + dATP => CMP + dADP + H+  (cytosol)
   Genes: WGQ_RS11250 or (WP_000808376.1 or WGQ_RS07835)
   MetaNetX MNXR59265

13. cytidine kinase (dGTP:Cytidine), EC 2.7.1.48
   Cytidine + dGTP => CMP + dGDP + H+  (cytosol)
   Genes: WGQ_RS11250 or (WGQ_RS07835 or WP_000808376.1)
   MetaNetX MNXR73843

14. cytidine kinase (dTTP:Cytidine), EC 2.7.1.48
   Cytidine + dTTP => CMP + dTDP + H+  (cytosol)
   Genes: WGQ_RS11250 or (WGQ_RS07835 or WP_000808376.1)
   MetaNetX MNXR73844

15. uridine kinase (GTP:Uridine), EC 2.7.1.48
   GTP + Uridine => GDP + H+ + UMP  (cytosol)
   Genes: WGQ_RS11250 or WP_001295424.1 or (WP_000808376.1 or WGQ_RS07835)
   KEGG R00968; MetaNetX MNXR105163

16. uridine kinase (ITP:Uridine), EC 2.7.1.48
   ITP(3-) + Uridine => H+ + IDP(3-) + UMP  (cytosol)
   Genes: WGQ_RS11250 or WP_001295424.1 or (WGQ_RS07835 or WP_000808376.1)
   KEGG R00970; MetaNetX MNXR105164

17. uridine kinase (UTP:Uridine), EC 2.7.1.48
   Uridine + UTP => H+ + UDP + UMP  (cytosol)
   Genes: WGQ_RS11250 or (WGQ_RS07835 or WP_000808376.1)
   MetaNetX MNXR73712

18. uridine kinase (dCTP:Uridine), EC 2.7.1.48
   dCTP + Uridine => dCDP + H+ + UMP  (cytosol)
   Genes: WGQ_RS11250 or (WP_000808376.1 or WGQ_RS07835)
   MetaNetX MNXR73895

19. uridine kinase (dUTP:Uridine), EC 2.7.1.48
   dUTP + Uridine => dUDP + H+ + UMP  (cytosol)
   Genes: WGQ_RS11250 or (WP_000808376.1 or WGQ_RS07835)
   MetaNetX MNXR73896

20. uridine kinase (dATP:Uridine), EC 2.7.1.48
   dATP + Uridine => dADP + H+ + UMP  (cytosol)
   Genes: WGQ_RS11250 or (WGQ_RS07835 or WP_000808376.1)
   MetaNetX MNXR59266

21. uridine kinase (dGTP:Uridine), EC 2.7.1.48
   dGTP + Uridine => dGDP + H+ + UMP  (cytosol)
   Genes: WGQ_RS11250 or (WP_000808376.1 or WGQ_RS07835)
   MetaNetX MNXR73814

22. uridine kinase (dTTP:Uridine), EC 2.7.1.48
   dTTP + Uridine => dTDP + H+ + UMP  (cytosol)
   Genes: WGQ_RS11250 or (WGQ_RS07835 or WP_000808376.1)
   MetaNetX MNXR73845

23. yUMP synthetase, EC 4.2.1.70
   alpha-D-Ribose 5-phosphate + uracil <=> H2O + Pseudouridine 5-phosphate  (cytosol)
   Genes: (WGQ_RS05975 and WGQ_RS10030) or (WGQ_RS10690 and (WGQ_RS16285 or WP_000846343.1) and WGQ_RS21575 and (WGQ_RS08770 or WP_000079100.1) and WGQ_RS16040 and WGQ_RS15435)
   MetaNetX MNXR70083

Genes: 1169365.3.4502_5.peg, 1169365.3.65_4.peg, 1169365.3.66_1.peg, 1169365.3.2947_19.peg, 1169365.3.1045_12.peg, 1169365.3.1163_6.peg, 1169365.3.1384_14.peg, 1169365.3.3851_13.peg, WGQ_RS11250, WP_001295424.1, WP_000808376.1, WGQ_RS07835, WGQ_RS05975, WGQ_RS10030, WGQ_RS10690, WGQ_RS16285, WP_000846343.1, WGQ_RS21575, WGQ_RS08770, WP_000079100.1, WGQ_RS16040, WGQ_RS15435

Subsystem: Pyrimidine synthesis